folatetransformations in an organism or community that the file does not name
Subsystem of Oxford Tomato Core Model (taritkonuntakiet/dphil-fba-models), a genome-scale metabolic model of an organism or community that the file does not name. It holds 11 reactions.

1. HOMOCYSMETB12-RXN:5-methyltetrahydrofolate--homocysteine S-methyltransferase (HOMOCYSMETB12_RXN_p), EC 2.1.1.13
   5-METHYL-THF + HOMO-CYS → Tetrahydrofolate + L-Methionine  (plastid)

2. FORMATETHFLIG-RXN:Formate--tetrahydrofolate ligase (FORMATETHFLIG_RXN_p), EC 6.3.4.3
   Formate [plastid] + 0.1 aATP [plastid] + Tetrahydrofolate [plastid] + 0.9 ATP [plastid] + 0.4 H+ [plastid] → 0.8 ADP [plastid] + 0.2 aADP [plastid] + 10-FORMYL-THF [plastid] + 0.3 aPi [cytoplasm] + 0.7 Pi [cytoplasm]

3. FORMYLTHFDEFORMYL-RXN:Formyltetrahydrofolate deformylase (FORMYLTHFDEFORMYL_RXN_p), EC 3.5.1.10
   10-FORMYL-THF + H2O → Tetrahydrofolate + H+ + Formate  (plastid)

4. GLYOHMETRANS-RXN:NIL (GLYOHMETRANS_RXN_p), EC 2.1.2.1
   L-Serine + Tetrahydrofolate ⇌ H2O + METHYLENE-THF + Glycine  (plastid)

5. GLYOHMETRANS-RXN:NIL (GLYOHMETRANS_RXN_m), EC 2.1.2.1
   Tetrahydrofolate + L-Serine ⇌ Glycine + H2O + METHYLENE-THF  (mitochondrion)

6. GCVMULTI-RXN:NIL (GCVMULTI_RXN_m)
   NAD + Tetrahydrofolate + Glycine → CARBON-DIOXIDE + NH3 + NADH + METHYLENE-THF  (mitochondrion)

7. HOMOCYSMETB12-RXN:5-methyltetrahydrofolate--homocysteine S-methyltransferase (HOMOCYSMETB12_RXN_c), EC 2.1.1.13
   HOMO-CYS + 5-METHYL-THF → L-Methionine + Tetrahydrofolate  (cytoplasm)

8. GLYOHMETRANS-RXN:NIL (GLYOHMETRANS_RXN_c), EC 2.1.2.1
   Tetrahydrofolate + L-Serine ⇌ H2O + METHYLENE-THF + Glycine  (cytoplasm)

9. 1.5.1.20-RXN:Methylenetetrahydrofolate reductase (NADPH) (1.5.1.20_RXN_c)
   NADH + METHYLENE-THF + H+ → 5-METHYL-THF + NAD  (cytoplasm)

10. METHYLENETHFDEHYDROG-NADP-RXN:Methylenetetrahydrofolate dehydrogenase (NADP+) (METHYLENETHFDEHYDROG_NADP_RXN_c), EC 1.5.1.5
   NADP + METHYLENE-THF → NADPH + 5-10-METHENYL-THF  (cytoplasm)

11. METHENYLTHFCYCLOHYDRO-RXN:Methenyltetrahydrofolate cyclohydrolase (METHENYLTHFCYCLOHYDRO_RXN_c), EC 3.5.4.9
   H2O + 5-10-METHENYL-THF → 10-FORMYL-THF + H+  (cytoplasm)